One subsystem of Path2Models BMID000000142006, a genome-scale metabolic model of Bifidobacterium animalis subsp. lactis BLC1: 44 reactions and 7 genes.
The model assigns no subsystems; reactions are grouped by the KEGG pathway of their KEGG reaction, so a group may be only a fragment of its pathway. Arrows are two-way because the pipeline did not curate directions.

1. acetyl-CoA:[acyl-carrier-protein] S-acetyltransferase, EC 2.3.1.179, 2.3.1.180, 2.3.1.38, 2.3.1.41, 2.3.1.85, 2.3.1.86
   CoA + acetyl-[acyl-carrier protein] <-> acetyl-CoA(4-) + holo-[acyl-carrier protein]  (intracellular)
   Genes: BLC1_0304

2. Acyl-[acyl-carrier-protein]:malonyl-[acyl-carrier-protein] C-acyltransferase (decarboxylating), EC 2.3.1.179, 2.3.1.180, 2.3.1.41, 2.3.1.85, 2.3.1.86
   acetyl-[acyl-carrier protein] + carboxyacetyl-[acyl-carrier protein] <-> acetoacetyl-[acyl-carrier protein] + CO(2) + holo-[acyl-carrier protein]  (intracellular)
   Genes: BLC1_0304

3. butyryl-[acyl-carrier protein]:malonyl-[acyl-carrier-protein] C-acyltransferase (decarboxylating), EC 2.3.1.179, 2.3.1.180, 2.3.1.41, 2.3.1.85, 2.3.1.86
   CO(2) + 3-Oxohexanoyl-[acp] + holo-[acyl-carrier protein] <-> carboxyacetyl-[acyl-carrier protein] + Butyryl-[acp]  (intracellular)
   Genes: BLC1_0304

4. Butyryl-[acyl-carrier protein]:malonyl-CoA C-acyltransferase(decarboxylating, oxoacyl- and enoyl-reducing), EC 1.3.1.9, 2.3.1.86
   H(+) + NADH(2-) + But-2-enoyl-[acyl-carrier protein] <-> Butyryl-[acp] + NAD(+)  (intracellular)
   Genes: BLC1_0304

5. Butyryl-[acyl-carrier protein]:malonyl-CoA C-acyltransferase(decarboxylating, oxoacyl- and enoyl-reducing and thioester-hydrolysing), EC 1.3.1.10
   H(+) + But-2-enoyl-[acyl-carrier protein] + NADPH <-> Butyryl-[acp] + NADP(+)  (intracellular)
   Genes: BLC1_0304

6. (3R)-3-Hydroxybutanoyl-[acyl-carrier protein]:NADP+ oxidoreductase, EC 1.1.1.100, 2.3.1.85, 2.3.1.86
   H(+) + acetoacetyl-[acyl-carrier protein] + NADPH <-> NADP(+) + (3R)-3-Hydroxybutanoyl-[acyl-carrier protein]  (intracellular)
   Genes: BLC1_0304

7. (3R)-3-Hydroxybutanoyl-[acyl-carrier-protein] hydro-lyase, EC 4.2.1.58, 4.2.1.59
   H2O + But-2-enoyl-[acyl-carrier protein] <-> (3R)-3-Hydroxybutanoyl-[acyl-carrier protein]  (intracellular)
   Genes: BLC1_0304

8. (3R)-3-Hydroxyhexanoyl-[acyl-carrier-protein]:NADP+ oxidoreductase, EC 1.1.1.100, 2.3.1.85, 2.3.1.86
   H(+) + 3-Oxohexanoyl-[acp] + NADPH <-> (R)-3-Hydroxyhexanoyl-[acp] + NADP(+)  (intracellular)
   Genes: BLC1_0304

9. (3R)-3-Hydroxybutanoyl-[acyl-carrier-protein] hydro-lyase, EC 2.3.1.85, 2.3.1.86, 4.2.1.58, 4.2.1.59
   H2O + trans-Hex-2-enoyl-[acp] <-> (R)-3-Hydroxyhexanoyl-[acp]  (intracellular)
   Genes: BLC1_0304

10. (3R)-3-Hydroxyoctanoyl-[acyl-carrier-protein]:NADP+ oxidoreductase, EC 1.1.1.100, 2.3.1.85, 2.3.1.86
   H(+) + 3-Oxooctanoyl-[acp] + NADPH <-> (3R)-3-Hydroxyoctanoyl-[acyl-carrier protein] + NADP(+)  (intracellular)
   Genes: BLC1_0304

11. (3R)-3-Hydroxybutanoyl-[acyl-carrier-protein] hydro-lyase, EC 2.3.1.85, 2.3.1.86, 4.2.1.58, 4.2.1.59, 4.2.1.61
   H2O + trans-Oct-2-enoyl-[acp] <-> (3R)-3-Hydroxyoctanoyl-[acyl-carrier protein]  (intracellular)
   Genes: BLC1_0304

12. (3R)-3-Hydroxydecanoyl-[acyl-carrier-protein]:NADP+ oxidoreductase, EC 1.1.1.100, 2.3.1.85, 2.3.1.86
   H(+) + 3-Oxodecanoyl-[acp] + NADPH <-> (3R)-3-Hydroxydecanoyl-[acyl-carrier protein] + NADP(+)  (intracellular)
   Genes: BLC1_0304

13. (3R)-3-Hydroxybutanoyl-[acyl-carrier-protein] hydro-lyase, EC 2.3.1.85, 2.3.1.86, 4.2.1.58, 4.2.1.59, 4.2.1.60, 4.2.1.61
   H2O + trans-Dec-2-enoyl-[acp] <-> (3R)-3-Hydroxydecanoyl-[acyl-carrier protein]  (intracellular)
   Genes: BLC1_0304

14. (3R)-3-Hydroxytetradecanoyl-[acyl-carrier-protein]:NADP+ oxidoreductase, EC 1.1.1.100, 2.3.1.85, 2.3.1.86
   H(+) + 3-Oxotetradecanoyl-[acp] + NADPH <-> (3R)-3-Hydroxytetradecanoyl-[acyl-carrier protein] + NADP(+)  (intracellular)
   Genes: BLC1_0304

15. (3R)-3-Hydroxypalmitoyl-[acyl-carrier-protein] hydro-lyase, EC 2.3.1.85, 2.3.1.86, 4.2.1.59, 4.2.1.61
   H2O + trans-Tetradec-2-enoyl-[acp] <-> (3R)-3-Hydroxytetradecanoyl-[acyl-carrier protein]  (intracellular)
   Genes: BLC1_0304

16. (3R)-3-Hydroxypalmitoyl-[acyl-carrier-protein]:NADP+ oxidoreductase, EC 1.1.1.100, 2.3.1.85, 2.3.1.86
   H(+) + 3-oxopalmitoyl-[acyl-carrier protein] + NADPH <-> (3R)-3-Hydroxypalmitoyl-[acyl-carrier protein] + NADP(+)  (intracellular)
   Genes: BLC1_0304

17. (3R)-3-Hydroxypalmitoyl-[acyl-carrier-protein] hydro-lyase, EC 2.3.1.85, 2.3.1.86, 4.2.1.59, 4.2.1.61
   H2O + trans-Hexadec-2-enoyl-[acp] <-> (3R)-3-Hydroxypalmitoyl-[acyl-carrier protein]  (intracellular)
   Genes: BLC1_0304

18. (3R)-3-Hydroxydodecanoyl-[acyl-carrier-protein]:NADP+ oxidoreductase, EC 1.1.1.100, 2.3.1.85, 2.3.1.86
   H(+) + 3-Oxododecanoyl-[acp] + NADPH <-> (R)-3-Hydroxydodecanoyl-[acp] + NADP(+)  (intracellular)
   Genes: BLC1_0304

19. (3R)-3-Hydroxybutanoyl-[acyl-carrier-protein] hydro-lyase, EC 2.3.1.85, 2.3.1.86, 4.2.1.58, 4.2.1.59, 4.2.1.60, 4.2.1.61
   H2O + trans-Dodec-2-enoyl-[acp] <-> (R)-3-Hydroxydodecanoyl-[acp]  (intracellular)
   Genes: BLC1_0304

20. R07763, EC 1.1.1.100
   H(+) + 3-Oxostearoyl-[acp] + NADPH <-> 3-Hydroxyoctadecanoyl-[acp] + NADP(+)  (intracellular)
   Genes: BLC1_0304

21. R07764, EC 4.2.1.134
   H2O + (2E)-Octadecenoyl-[acp] <-> 3-Hydroxyoctadecanoyl-[acp]  (intracellular)
   Genes: BLC1_0304

22. Hexadecanoyl-[acyl-carrier protein:malonyl-CoA C-acyltransferase(decarboxylating, oxoacyl- and enoyl-reducing and thioester-hydrolysing), EC 1.3.1.10, 2.3.1.85
   H(+) + trans-Hexadec-2-enoyl-[acp] + NADPH <-> NADP(+) + palmitoyl-[acyl-carrier protein]  (intracellular)
   Genes: BLC1_0304

23. Hexadecanoyl-[acyl-carrier protein]:malonyl-CoA C-acyltransferase(decarboxylating, oxoacyl- and enoyl-reducing), EC 1.3.1.9, 2.3.1.86
   H(+) + NADH(2-) + trans-Hexadec-2-enoyl-[acp] <-> NAD(+) + palmitoyl-[acyl-carrier protein]  (intracellular)
   Genes: BLC1_0304

24. R07762, EC 2.3.1.179, 2.3.1.199, 2.3.1.41
   CO(2) + 3-Oxostearoyl-[acp] + holo-[acyl-carrier protein] <-> carboxyacetyl-[acyl-carrier protein] + palmitoyl-[acyl-carrier protein]  (intracellular)
   Genes: BLC1_0304

25. Oleoyl-[acyl-carrier protein] hydrolase, EC 2.3.1.85, 3.1.2.14
   H2O + palmitoyl-[acyl-carrier protein] <-> H(+) + palmitate + holo-[acyl-carrier protein]  (intracellular)
   Genes: BLC1_0304

26. hexanoyl-[acyl-carrier protein]:malonyl-[acyl-carrier-protein] C-acyltransferase (decarboxylating), EC 2.3.1.179, 2.3.1.180, 2.3.1.41, 2.3.1.85, 2.3.1.86
   CO(2) + 3-Oxooctanoyl-[acp] + holo-[acyl-carrier protein] <-> carboxyacetyl-[acyl-carrier protein] + Hexanoyl-[acp]  (intracellular)
   Genes: BLC1_0304

27. Hexanoyl-[acyl-carrier protein]:malonyl-CoA C-acyltransferase(decarboxylating, oxoacyl- and enoyl-reducing), EC 1.3.1.9, 2.3.1.86
   H(+) + NADH(2-) + trans-Hex-2-enoyl-[acp] <-> Hexanoyl-[acp] + NAD(+)  (intracellular)
   Genes: BLC1_0304

28. Hexanoyl-[acyl-carrier protein]:oxoacyl- and enoyl-reducing and thioester-hydrolysing), EC 1.3.1.10, 2.3.1.85
   H(+) + trans-Hex-2-enoyl-[acp] + NADPH <-> Hexanoyl-[acp] + NADP(+)  (intracellular)
   Genes: BLC1_0304

29. Tetradecanoyl-[acyl-carrier protein]:malonyl-CoA C-acyltransferase(decarboxylating, oxoacyl- and enoyl-reducing and thioester-hydrolysing), EC 1.3.1.10, 2.3.1.85
   H(+) + trans-Tetradec-2-enoyl-[acp] + NADPH <-> NADP(+) + myristoyl-[acyl-carrier protein]  (intracellular)
   Genes: BLC1_0304

30. Tetradecanoyl-[acyl-carrier protein]:malonyl-[acyl-carrier-protein] C-acyltransferase (decarboxylating), EC 2.3.1.179, 2.3.1.180, 2.3.1.41, 2.3.1.85, 2.3.1.86
   CO(2) + 3-oxopalmitoyl-[acyl-carrier protein] + holo-[acyl-carrier protein] <-> carboxyacetyl-[acyl-carrier protein] + myristoyl-[acyl-carrier protein]  (intracellular)
   Genes: BLC1_0304

31. Octanoyl-[acyl-carrier protein]:malonyl-[acyl-carrier-protein] C-acyltransferase (decarboxylating), EC 2.3.1.179, 2.3.1.180, 2.3.1.41, 2.3.1.85, 2.3.1.86
   CO(2) + 3-Oxodecanoyl-[acp] + holo-[acyl-carrier protein] <-> carboxyacetyl-[acyl-carrier protein] + octanoyl-[acyl-carrier protein]  (intracellular)
   Genes: BLC1_0304

32. Decanoyl-[acyl-carrier protein]:malonyl-[acyl-carrier-protein] C-acyltransferase (decarboxylating), EC 2.3.1.179, 2.3.1.180, 2.3.1.41, 2.3.1.85, 2.3.1.86
   CO(2) + 3-Oxododecanoyl-[acp] + holo-[acyl-carrier protein] <-> decanoyl-[acyl-carrier protein] + carboxyacetyl-[acyl-carrier protein]  (intracellular)
   Genes: BLC1_0304

33. Decanoyl-[acyl-carrier protein]:malonyl-CoA C-acyltransferase(decarboxylating, oxoacyl- and enoyl-reducing), EC 1.3.1.9, 2.3.1.86
   H(+) + NADH(2-) + trans-Dec-2-enoyl-[acp] <-> decanoyl-[acyl-carrier protein] + NAD(+)  (intracellular)
   Genes: BLC1_0304

34. Decanoyl-[acyl-carrier protein]:malonyl-CoA C-acyltransferase(decarboxylating, oxoacyl- and enoyl-reducing and thioester-hydrolysing), EC 1.3.1.10, 2.3.1.85
   H(+) + trans-Dec-2-enoyl-[acp] + NADPH <-> decanoyl-[acyl-carrier protein] + NADP(+)  (intracellular)
   Genes: BLC1_0304

35. Dodecanoyl-[acyl-carrier protein]: malonyl-CoA C-acyltransferase(decarboxylating, oxoacyl- and enoyl-reducing and thioester-hydrolysing), EC 1.3.1.10, 2.3.1.85
   H(+) + trans-Dodec-2-enoyl-[acp] + NADPH <-> NADP(+) + a dodecanoyl-[acp]  (intracellular)
   Genes: BLC1_0304

36. dodecanoyl-[acyl-carrier-protein]:malonyl-[acyl-carrier-protein] C-acyltransferase (decarboxylating), EC 2.3.1.179, 2.3.1.180, 2.3.1.41, 2.3.1.85, 2.3.1.86
   CO(2) + 3-Oxotetradecanoyl-[acp] + holo-[acyl-carrier protein] <-> carboxyacetyl-[acyl-carrier protein] + a dodecanoyl-[acp]  (intracellular)
   Genes: BLC1_0304

37. Dodecanoyl-[acyl-carrier protein]:malonyl-CoA C-acyltransferase(decarboxylating, oxoacyl- and enoyl-reducing), EC 1.3.1.9, 2.3.1.86
   H(+) + NADH(2-) + trans-Dodec-2-enoyl-[acp] <-> a dodecanoyl-[acp] + NAD(+)  (intracellular)
   Genes: BLC1_0304

38. Octanoyl-[acyl-carrier protein]:malonyl-CoA C-acyltransferase(decarboxylating, oxoacyl- and enoyl-reducing), EC 1.3.1.9, 2.3.1.86
   H(+) + NADH(2-) + trans-Oct-2-enoyl-[acp] <-> NAD(+) + octanoyl-[acyl-carrier protein]  (intracellular)
   Genes: BLC1_0304

39. Tetradecanoyl-[acyl-carrier protein]:malonyl-CoA C-acyltransferase(decarboxylating, oxoacyl- and enoyl-reducing), EC 1.3.1.9, 2.3.1.86
   H(+) + NADH(2-) + trans-Tetradec-2-enoyl-[acp] <-> myristoyl-[acyl-carrier protein] + NAD(+)  (intracellular)
   Genes: BLC1_0304

40. R07765, EC 1.3.1.93
   H(+) + NADH(2-) + (2E)-Octadecenoyl-[acp] <-> Octadecanoyl-[acyl-carrier protein] + NAD(+)  (intracellular)
   Genes: BLC1_0304

41. R08163, EC 3.1.2.14
   stearate + holo-[acyl-carrier protein] <-> Octadecanoyl-[acyl-carrier protein] + H2O  (intracellular)
   Genes: BLC1_0304

42. Octanoyl-[acyl-carrier protein]:malonyl-CoA C-acyltransferase(decarboxylating, oxoacyl- and enoyl-reducing and thioester-hydrolysing), EC 1.3.1.10, 2.3.1.85
   H(+) + trans-Oct-2-enoyl-[acp] + NADPH <-> NADP(+) + octanoyl-[acyl-carrier protein]  (intracellular)
   Genes: BLC1_0304

43. Palmitate:CoA ligase (AMP-forming), EC 6.2.1.12, 6.2.1.3
   diphosphate(3-) + AMP + palmitoyl-CoA <-> palmitate + CoA + ATP  (intracellular)
   Genes: BLC1_0651 or BLC1_0736 or BLC1_0863 or BLC1_1363

44. Acetyl-CoA:carbon-dioxide ligase (ADP-forming), EC 6.4.1.2
   H(+) + malonyl-CoA(5-) + ADP + phosphate <-> acetyl-CoA(4-) + ATP + bicarbonate  (intracellular)
   Genes: BLC1_0132 or BLC1_0302

Genes: BLC1_0304, BLC1_0651, BLC1_0736, BLC1_0863, BLC1_1363, BLC1_0132, BLC1_0302

Subsystem: Fatty acid biosynthesis